Reactions with no subsystem in an organism or community that the file does not name (part 486 of 494)
Subsystem of ME_matrix_GlcAer_WT (opencobra/cobratoolbox), a genome-scale metabolic model of an organism or community that the file does not name. It holds 61636 reactions.

- GTP C10H12N5O14P3 + 2 H2O + tl_term_b4099_1_rib_cplx -> EF-G.GDP + EF-Tu.GDP + RF1_mono_inact + RF3_mono.GDP_inact + Rrf_mono_inact + b4099 [aa] + b4099_mRNA_2 + GDP C10H12N5O11P2 + gly1_tRNA + 3 H+ + 3 Phosphate + rib_70. tl_term_b4099_1_rib2, no gene assigned.
- RF2_mono + RF3_mono.GDP + Rrf_mono + rib_70_elo2_b4099_1_cplx <-> tl_term_b4099_1_rib_cplx2. tl_term_b4099_1_rib_RF2_1, no gene assigned.
- GTP C10H12N5O14P3 + 2 H2O + tl_term_b4099_1_rib_cplx2 -> EF-G.GDP + EF-Tu.GDP + RF2_mono_inact + RF3_mono.GDP_inact + Rrf_mono_inact + b4099 [aa] + b4099_mRNA_2 + GDP C10H12N5O11P2 + gly1_tRNA + 3 H+ + 3 Phosphate + rib_70. tl_term_b4099_1_rib_RF2_2, no gene assigned.
- 20 RF1_mono + 20 RF3_mono.GDP + 20 Rrf_mono + rib_70_elo2_b4099_20_cplx <-> tl_term_b4099_20_rib_cplx. tl_term_b4099_20_rib1, no gene assigned.
- 20 GTP C10H12N5O14P3 + 40 H2O + tl_term_b4099_20_rib_cplx -> 20 EF-G.GDP + 20 EF-Tu.GDP + 20 RF1_mono_inact + 20 RF3_mono.GDP_inact + 20 Rrf_mono_inact + 20 b4099 [aa] + b4099_mRNA_2 + 20 GDP C10H12N5O11P2 + 20 gly1_tRNA + 60 H+ + 60 Phosphate + 20 rib_70. tl_term_b4099_20_rib2, no gene assigned.
- 20 RF2_mono + 20 RF3_mono.GDP + 20 Rrf_mono + rib_70_elo2_b4099_20_cplx <-> tl_term_b4099_20_rib_cplx2. tl_term_b4099_20_rib_RF2_1, no gene assigned.
- 20 GTP C10H12N5O14P3 + 40 H2O + tl_term_b4099_20_rib_cplx2 -> 20 EF-G.GDP + 20 EF-Tu.GDP + 20 RF2_mono_inact + 20 RF3_mono.GDP_inact + 20 Rrf_mono_inact + 20 b4099 [aa] + b4099_mRNA_2 + 20 GDP C10H12N5O11P2 + 20 gly1_tRNA + 60 H+ + 60 Phosphate + 20 rib_70. tl_term_b4099_20_rib_RF2_2, no gene assigned.
- 11 RF1_mono + 11 RF3_mono.GDP + 11 Rrf_mono + rib_70_elo2_b4100_11_cplx <-> tl_term_b4100_11_rib_cplx. tl_term_b4100_11_rib1, no gene assigned.
- 11 GTP C10H12N5O14P3 + 22 H2O + tl_term_b4100_11_rib_cplx -> 11 EF-G.GDP + 11 EF-Tu.GDP + 11 RF1_mono_inact + 11 RF3_mono.GDP_inact + 11 Rrf_mono_inact + 11 b4100 [aa] + b4100_mRNA_2 + 11 cysT_tRNA + 11 GDP C10H12N5O11P2 + 33 H+ + 33 Phosphate + 11 rib_70. tl_term_b4100_11_rib2, no gene assigned.
- b4100_mRNA_2 -> b4100_mRNA_1 + b4100_min_slack + b4100_max_slack. b4100_CONV2, no gene assigned.
- RF1_mono + RF3_mono.GDP + Rrf_mono + rib_70_elo2_b4100_1_cplx <-> tl_term_b4100_1_rib_cplx. tl_term_b4100_1_rib1, no gene assigned.
- GTP C10H12N5O14P3 + 2 H2O + tl_term_b4100_1_rib_cplx -> EF-G.GDP + EF-Tu.GDP + RF1_mono_inact + RF3_mono.GDP_inact + Rrf_mono_inact + b4100 [aa] + b4100_mRNA_2 + cysT_tRNA + GDP C10H12N5O11P2 + 3 H+ + 3 Phosphate + rib_70. tl_term_b4100_1_rib2, no gene assigned.
- 5 RF1_mono + 5 RF3_mono.GDP + 5 Rrf_mono + rib_70_elo2_b4100_5_cplx <-> tl_term_b4100_5_rib_cplx. tl_term_b4100_5_rib1, no gene assigned.
- 5 GTP C10H12N5O14P3 + 10 H2O + tl_term_b4100_5_rib_cplx -> 5 EF-G.GDP + 5 EF-Tu.GDP + 5 RF1_mono_inact + 5 RF3_mono.GDP_inact + 5 Rrf_mono_inact + 5 b4100 [aa] + b4100_mRNA_2 + 5 cysT_tRNA + 5 GDP C10H12N5O11P2 + 15 H+ + 15 Phosphate + 5 rib_70. tl_term_b4100_5_rib2, no gene assigned.
- RF1_mono + RF3_mono.GDP + Rrf_mono + rib_70_elo2_b4101_1_cplx <-> tl_term_b4101_1_rib_cplx. tl_term_b4101_1_rib1, no gene assigned.
- GTP C10H12N5O14P3 + 2 H2O + tl_term_b4101_1_rib_cplx -> EF-G.GDP + EF-Tu.GDP + RF1_mono_inact + RF3_mono.GDP_inact + Rrf_mono_inact + ala1_tRNA + b4101 [aa] + b4101_mRNA_2 + GDP C10H12N5O11P2 + 3 H+ + 3 Phosphate + rib_70. tl_term_b4101_1_rib2, no gene assigned.
- b4101_mRNA_2 -> b4101_mRNA_1 + b4101_min_slack + b4101_max_slack. b4101_CONV2, no gene assigned.
- 4 RF1_mono + 4 RF3_mono.GDP + 4 Rrf_mono + rib_70_elo2_b4101_4_cplx <-> tl_term_b4101_4_rib_cplx. tl_term_b4101_4_rib1, no gene assigned.
- 4 GTP C10H12N5O14P3 + 8 H2O + tl_term_b4101_4_rib_cplx -> 4 EF-G.GDP + 4 EF-Tu.GDP + 4 RF1_mono_inact + 4 RF3_mono.GDP_inact + 4 Rrf_mono_inact + 4 ala1_tRNA + 4 b4101 [aa] + b4101_mRNA_2 + 4 GDP C10H12N5O11P2 + 12 H+ + 12 Phosphate + 4 rib_70. tl_term_b4101_4_rib2, no gene assigned.
- 8 RF1_mono + 8 RF3_mono.GDP + 8 Rrf_mono + rib_70_elo2_b4101_8_cplx <-> tl_term_b4101_8_rib_cplx. tl_term_b4101_8_rib1, no gene assigned.
- 8 GTP C10H12N5O14P3 + 16 H2O + tl_term_b4101_8_rib_cplx -> 8 EF-G.GDP + 8 EF-Tu.GDP + 8 RF1_mono_inact + 8 RF3_mono.GDP_inact + 8 Rrf_mono_inact + 8 ala1_tRNA + 8 b4101 [aa] + b4101_mRNA_2 + 8 GDP C10H12N5O11P2 + 24 H+ + 24 Phosphate + 8 rib_70. tl_term_b4101_8_rib2, no gene assigned.
- 14 RF1_mono + 14 RF3_mono.GDP + 14 Rrf_mono + rib_70_elo2_b4102_14_cplx <-> tl_term_b4102_14_rib_cplx. tl_term_b4102_14_rib1, no gene assigned.
- 14 GTP C10H12N5O14P3 + 28 H2O + tl_term_b4102_14_rib_cplx -> 14 EF-G.GDP + 14 EF-Tu.GDP + 14 RF1_mono_inact + 14 RF3_mono.GDP_inact + 14 Rrf_mono_inact + 14 b4102 [aa] + b4102_mRNA_2 + 14 GDP C10H12N5O11P2 + 42 H+ + 14 hisR_tRNA + 42 Phosphate + 14 rib_70. tl_term_b4102_14_rib2, no gene assigned.
- b4102_mRNA_2 -> b4102_mRNA_1 + b4102_min_slack + b4102_max_slack. b4102_CONV2, no gene assigned.
- RF1_mono + RF3_mono.GDP + Rrf_mono + rib_70_elo2_b4102_1_cplx <-> tl_term_b4102_1_rib_cplx. tl_term_b4102_1_rib1, no gene assigned.
- GTP C10H12N5O14P3 + 2 H2O + tl_term_b4102_1_rib_cplx -> EF-G.GDP + EF-Tu.GDP + RF1_mono_inact + RF3_mono.GDP_inact + Rrf_mono_inact + b4102 [aa] + b4102_mRNA_2 + GDP C10H12N5O11P2 + 3 H+ + hisR_tRNA + 3 Phosphate + rib_70. tl_term_b4102_1_rib2, no gene assigned.
- 7 RF1_mono + 7 RF3_mono.GDP + 7 Rrf_mono + rib_70_elo2_b4102_7_cplx <-> tl_term_b4102_7_rib_cplx. tl_term_b4102_7_rib1, no gene assigned.
- 7 GTP C10H12N5O14P3 + 14 H2O + tl_term_b4102_7_rib_cplx -> 7 EF-G.GDP + 7 EF-Tu.GDP + 7 RF1_mono_inact + 7 RF3_mono.GDP_inact + 7 Rrf_mono_inact + 7 b4102 [aa] + b4102_mRNA_2 + 7 GDP C10H12N5O11P2 + 21 H+ + 7 hisR_tRNA + 21 Phosphate + 7 rib_70. tl_term_b4102_7_rib2, no gene assigned.
- 12 RF1_mono + 12 RF3_mono.GDP + 12 Rrf_mono + rib_70_elo2_b4104_12_cplx <-> tl_term_b4104_12_rib_cplx. tl_term_b4104_12_rib1, no gene assigned.
- 12 GTP C10H12N5O14P3 + 24 H2O + tl_term_b4104_12_rib_cplx -> 12 EF-G.GDP + 12 EF-Tu.GDP + 12 RF1_mono_inact + 12 RF3_mono.GDP_inact + 12 Rrf_mono_inact + 12 argW_tRNA + 12 b4104 [aa] + b4104_mRNA_2 + 12 GDP C10H12N5O11P2 + 36 H+ + 36 Phosphate + 12 rib_70. tl_term_b4104_12_rib2, no gene assigned.
- b4104_mRNA_2 -> b4104_mRNA_1 + b4104_min_slack + b4104_max_slack. b4104_CONV2, no gene assigned.
- RF1_mono + RF3_mono.GDP + Rrf_mono + rib_70_elo2_b4104_1_cplx <-> tl_term_b4104_1_rib_cplx. tl_term_b4104_1_rib1, no gene assigned.
- GTP C10H12N5O14P3 + 2 H2O + tl_term_b4104_1_rib_cplx -> EF-G.GDP + EF-Tu.GDP + RF1_mono_inact + RF3_mono.GDP_inact + Rrf_mono_inact + argW_tRNA + b4104 [aa] + b4104_mRNA_2 + GDP C10H12N5O11P2 + 3 H+ + 3 Phosphate + rib_70. tl_term_b4104_1_rib2, no gene assigned.
- 6 RF1_mono + 6 RF3_mono.GDP + 6 Rrf_mono + rib_70_elo2_b4104_6_cplx <-> tl_term_b4104_6_rib_cplx. tl_term_b4104_6_rib1, no gene assigned.
- 6 GTP C10H12N5O14P3 + 12 H2O + tl_term_b4104_6_rib_cplx -> 6 EF-G.GDP + 6 EF-Tu.GDP + 6 RF1_mono_inact + 6 RF3_mono.GDP_inact + 6 Rrf_mono_inact + 6 argW_tRNA + 6 b4104 [aa] + b4104_mRNA_2 + 6 GDP C10H12N5O11P2 + 18 H+ + 18 Phosphate + 6 rib_70. tl_term_b4104_6_rib2, no gene assigned.
- 19 RF1_mono + 19 RF3_mono.GDP + 19 Rrf_mono + rib_70_elo2_b4105_19_cplx <-> tl_term_b4105_19_rib_cplx. tl_term_b4105_19_rib1, no gene assigned.
- 19 GTP C10H12N5O14P3 + 38 H2O + tl_term_b4105_19_rib_cplx -> 19 EF-G.GDP + 19 EF-Tu.GDP + 19 RF1_mono_inact + 19 RF3_mono.GDP_inact + 19 Rrf_mono_inact + 19 b4105 [aa] + b4105_mRNA_2 + 19 GDP C10H12N5O11P2 + 19 gln1_tRNA + 57 H+ + 57 Phosphate + 19 rib_70. tl_term_b4105_19_rib2, no gene assigned.
- b4105_mRNA_2 -> b4105_mRNA_1 + b4105_min_slack + b4105_max_slack. b4105_CONV2, no gene assigned.
- 19 RF2_mono + 19 RF3_mono.GDP + 19 Rrf_mono + rib_70_elo2_b4105_19_cplx <-> tl_term_b4105_19_rib_cplx2. tl_term_b4105_19_rib_RF2_1, no gene assigned.
- 19 GTP C10H12N5O14P3 + 38 H2O + tl_term_b4105_19_rib_cplx2 -> 19 EF-G.GDP + 19 EF-Tu.GDP + 19 RF2_mono_inact + 19 RF3_mono.GDP_inact + 19 Rrf_mono_inact + 19 b4105 [aa] + b4105_mRNA_2 + 19 GDP C10H12N5O11P2 + 19 gln1_tRNA + 57 H+ + 57 Phosphate + 19 rib_70. tl_term_b4105_19_rib_RF2_2, no gene assigned.
- RF1_mono + RF3_mono.GDP + Rrf_mono + rib_70_elo2_b4105_1_cplx <-> tl_term_b4105_1_rib_cplx. tl_term_b4105_1_rib1, no gene assigned.
- GTP C10H12N5O14P3 + 2 H2O + tl_term_b4105_1_rib_cplx -> EF-G.GDP + EF-Tu.GDP + RF1_mono_inact + RF3_mono.GDP_inact + Rrf_mono_inact + b4105 [aa] + b4105_mRNA_2 + GDP C10H12N5O11P2 + gln1_tRNA + 3 H+ + 3 Phosphate + rib_70. tl_term_b4105_1_rib2, no gene assigned.
- RF2_mono + RF3_mono.GDP + Rrf_mono + rib_70_elo2_b4105_1_cplx <-> tl_term_b4105_1_rib_cplx2. tl_term_b4105_1_rib_RF2_1, no gene assigned.
- GTP C10H12N5O14P3 + 2 H2O + tl_term_b4105_1_rib_cplx2 -> EF-G.GDP + EF-Tu.GDP + RF2_mono_inact + RF3_mono.GDP_inact + Rrf_mono_inact + b4105 [aa] + b4105_mRNA_2 + GDP C10H12N5O11P2 + gln1_tRNA + 3 H+ + 3 Phosphate + rib_70. tl_term_b4105_1_rib_RF2_2, no gene assigned.
- 9 RF1_mono + 9 RF3_mono.GDP + 9 Rrf_mono + rib_70_elo2_b4105_9_cplx <-> tl_term_b4105_9_rib_cplx. tl_term_b4105_9_rib1, no gene assigned.
- 9 GTP C10H12N5O14P3 + 18 H2O + tl_term_b4105_9_rib_cplx -> 9 EF-G.GDP + 9 EF-Tu.GDP + 9 RF1_mono_inact + 9 RF3_mono.GDP_inact + 9 Rrf_mono_inact + 9 b4105 [aa] + b4105_mRNA_2 + 9 GDP C10H12N5O11P2 + 9 gln1_tRNA + 27 H+ + 27 Phosphate + 9 rib_70. tl_term_b4105_9_rib2, no gene assigned.
- 9 RF2_mono + 9 RF3_mono.GDP + 9 Rrf_mono + rib_70_elo2_b4105_9_cplx <-> tl_term_b4105_9_rib_cplx2. tl_term_b4105_9_rib_RF2_1, no gene assigned.
- 9 GTP C10H12N5O14P3 + 18 H2O + tl_term_b4105_9_rib_cplx2 -> 9 EF-G.GDP + 9 EF-Tu.GDP + 9 RF2_mono_inact + 9 RF3_mono.GDP_inact + 9 Rrf_mono_inact + 9 b4105 [aa] + b4105_mRNA_2 + 9 GDP C10H12N5O11P2 + 9 gln1_tRNA + 27 H+ + 27 Phosphate + 9 rib_70. tl_term_b4105_9_rib_RF2_2, no gene assigned.
- 15 RF1_mono + 15 RF3_mono.GDP + 15 Rrf_mono + rib_70_elo2_b4106_15_cplx <-> tl_term_b4106_15_rib_cplx. tl_term_b4106_15_rib1, no gene assigned.
- 15 GTP C10H12N5O14P3 + 30 H2O + tl_term_b4106_15_rib_cplx -> 15 EF-G.GDP + 15 EF-Tu.GDP + 15 RF1_mono_inact + 15 RF3_mono.GDP_inact + 15 Rrf_mono_inact + 15 ala2_tRNA + 15 b4106 [aa] + b4106_mRNA_2 + 15 GDP C10H12N5O11P2 + 45 H+ + 45 Phosphate + 15 rib_70. tl_term_b4106_15_rib2, no gene assigned.
- b4106_mRNA_2 -> b4106_mRNA_1 + b4106_min_slack + b4106_max_slack. b4106_CONV2, no gene assigned.
- RF1_mono + RF3_mono.GDP + Rrf_mono + rib_70_elo2_b4106_1_cplx <-> tl_term_b4106_1_rib_cplx. tl_term_b4106_1_rib1, no gene assigned.
- GTP C10H12N5O14P3 + 2 H2O + tl_term_b4106_1_rib_cplx -> EF-G.GDP + EF-Tu.GDP + RF1_mono_inact + RF3_mono.GDP_inact + Rrf_mono_inact + ala2_tRNA + b4106 [aa] + b4106_mRNA_2 + GDP C10H12N5O11P2 + 3 H+ + 3 Phosphate + rib_70. tl_term_b4106_1_rib2, no gene assigned.
- 7 RF1_mono + 7 RF3_mono.GDP + 7 Rrf_mono + rib_70_elo2_b4106_7_cplx <-> tl_term_b4106_7_rib_cplx. tl_term_b4106_7_rib1, no gene assigned.
- 7 GTP C10H12N5O14P3 + 14 H2O + tl_term_b4106_7_rib_cplx -> 7 EF-G.GDP + 7 EF-Tu.GDP + 7 RF1_mono_inact + 7 RF3_mono.GDP_inact + 7 Rrf_mono_inact + 7 ala2_tRNA + 7 b4106 [aa] + b4106_mRNA_2 + 7 GDP C10H12N5O11P2 + 21 H+ + 21 Phosphate + 7 rib_70. tl_term_b4106_7_rib2, no gene assigned.
- 14 RF1_mono + 14 RF3_mono.GDP + 14 Rrf_mono + rib_70_elo2_b4111_14_cplx <-> tl_term_b4111_14_rib_cplx. tl_term_b4111_14_rib1, no gene assigned.
- 14 GTP C10H12N5O14P3 + 28 H2O + tl_term_b4111_14_rib_cplx -> 14 EF-G.GDP + 14 EF-Tu.GDP + 14 RF1_mono_inact + 14 RF3_mono.GDP_inact + 14 Rrf_mono_inact + 14 b4111 [aa] + b4111_mRNA_2 + 14 GDP C10H12N5O11P2 + 14 glu1_tRNA + 42 H+ + 42 Phosphate + 14 rib_70. tl_term_b4111_14_rib2, no gene assigned.
- b4111_mRNA_2 -> b4111_mRNA_1 + b4111_min_slack + b4111_max_slack. b4111_CONV2, no gene assigned.
- 14 RF2_mono + 14 RF3_mono.GDP + 14 Rrf_mono + rib_70_elo2_b4111_14_cplx <-> tl_term_b4111_14_rib_cplx2. tl_term_b4111_14_rib_RF2_1, no gene assigned.
- 14 GTP C10H12N5O14P3 + 28 H2O + tl_term_b4111_14_rib_cplx2 -> 14 EF-G.GDP + 14 EF-Tu.GDP + 14 RF2_mono_inact + 14 RF3_mono.GDP_inact + 14 Rrf_mono_inact + 14 b4111 [aa] + b4111_mRNA_2 + 14 GDP C10H12N5O11P2 + 14 glu1_tRNA + 42 H+ + 42 Phosphate + 14 rib_70. tl_term_b4111_14_rib_RF2_2, no gene assigned.
- RF1_mono + RF3_mono.GDP + Rrf_mono + rib_70_elo2_b4111_1_cplx <-> tl_term_b4111_1_rib_cplx. tl_term_b4111_1_rib1, no gene assigned.
- GTP C10H12N5O14P3 + 2 H2O + tl_term_b4111_1_rib_cplx -> EF-G.GDP + EF-Tu.GDP + RF1_mono_inact + RF3_mono.GDP_inact + Rrf_mono_inact + b4111 [aa] + b4111_mRNA_2 + GDP C10H12N5O11P2 + glu1_tRNA + 3 H+ + 3 Phosphate + rib_70. tl_term_b4111_1_rib2, no gene assigned.
- RF2_mono + RF3_mono.GDP + Rrf_mono + rib_70_elo2_b4111_1_cplx <-> tl_term_b4111_1_rib_cplx2. tl_term_b4111_1_rib_RF2_1, no gene assigned.
- GTP C10H12N5O14P3 + 2 H2O + tl_term_b4111_1_rib_cplx2 -> EF-G.GDP + EF-Tu.GDP + RF2_mono_inact + RF3_mono.GDP_inact + Rrf_mono_inact + b4111 [aa] + b4111_mRNA_2 + GDP C10H12N5O11P2 + glu1_tRNA + 3 H+ + 3 Phosphate + rib_70. tl_term_b4111_1_rib_RF2_2, no gene assigned.
- 29 RF1_mono + 29 RF3_mono.GDP + 29 Rrf_mono + rib_70_elo2_b4111_29_cplx <-> tl_term_b4111_29_rib_cplx. tl_term_b4111_29_rib1, no gene assigned.
- 29 GTP C10H12N5O14P3 + 58 H2O + tl_term_b4111_29_rib_cplx -> 29 EF-G.GDP + 29 EF-Tu.GDP + 29 RF1_mono_inact + 29 RF3_mono.GDP_inact + 29 Rrf_mono_inact + 29 b4111 [aa] + b4111_mRNA_2 + 29 GDP C10H12N5O11P2 + 29 glu1_tRNA + 87 H+ + 87 Phosphate + 29 rib_70. tl_term_b4111_29_rib2, no gene assigned.
- 29 RF2_mono + 29 RF3_mono.GDP + 29 Rrf_mono + rib_70_elo2_b4111_29_cplx <-> tl_term_b4111_29_rib_cplx2. tl_term_b4111_29_rib_RF2_1, no gene assigned.
- 29 GTP C10H12N5O14P3 + 58 H2O + tl_term_b4111_29_rib_cplx2 -> 29 EF-G.GDP + 29 EF-Tu.GDP + 29 RF2_mono_inact + 29 RF3_mono.GDP_inact + 29 Rrf_mono_inact + 29 b4111 [aa] + b4111_mRNA_2 + 29 GDP C10H12N5O11P2 + 29 glu1_tRNA + 87 H+ + 87 Phosphate + 29 rib_70. tl_term_b4111_29_rib_RF2_2, no gene assigned.
- 13 RF1_mono + 13 RF3_mono.GDP + 13 Rrf_mono + rib_70_elo2_b4115_13_cplx <-> tl_term_b4115_13_rib_cplx. tl_term_b4115_13_rib1, no gene assigned.
- 13 GTP C10H12N5O14P3 + 26 H2O + tl_term_b4115_13_rib_cplx -> 13 EF-G.GDP + 13 EF-Tu.GDP + 13 RF1_mono_inact + 13 RF3_mono.GDP_inact + 13 Rrf_mono_inact + 13 asp1_tRNA + 13 b4115 [aa] + b4115_mRNA_2 + 13 GDP C10H12N5O11P2 + 39 H+ + 39 Phosphate + 13 rib_70. tl_term_b4115_13_rib2, no gene assigned.
- b4115_mRNA_2 -> b4115_mRNA_1 + b4115_min_slack + b4115_max_slack. b4115_CONV2, no gene assigned.
- 13 RF2_mono + 13 RF3_mono.GDP + 13 Rrf_mono + rib_70_elo2_b4115_13_cplx <-> tl_term_b4115_13_rib_cplx2. tl_term_b4115_13_rib_RF2_1, no gene assigned.
- 13 GTP C10H12N5O14P3 + 26 H2O + tl_term_b4115_13_rib_cplx2 -> 13 EF-G.GDP + 13 EF-Tu.GDP + 13 RF2_mono_inact + 13 RF3_mono.GDP_inact + 13 Rrf_mono_inact + 13 asp1_tRNA + 13 b4115 [aa] + b4115_mRNA_2 + 13 GDP C10H12N5O11P2 + 39 H+ + 39 Phosphate + 13 rib_70. tl_term_b4115_13_rib_RF2_2, no gene assigned.
- RF1_mono + RF3_mono.GDP + Rrf_mono + rib_70_elo2_b4115_1_cplx <-> tl_term_b4115_1_rib_cplx. tl_term_b4115_1_rib1, no gene assigned.
- GTP C10H12N5O14P3 + 2 H2O + tl_term_b4115_1_rib_cplx -> EF-G.GDP + EF-Tu.GDP + RF1_mono_inact + RF3_mono.GDP_inact + Rrf_mono_inact + asp1_tRNA + b4115 [aa] + b4115_mRNA_2 + GDP C10H12N5O11P2 + 3 H+ + 3 Phosphate + rib_70. tl_term_b4115_1_rib2, no gene assigned.
- RF2_mono + RF3_mono.GDP + Rrf_mono + rib_70_elo2_b4115_1_cplx <-> tl_term_b4115_1_rib_cplx2. tl_term_b4115_1_rib_RF2_1, no gene assigned.
- GTP C10H12N5O14P3 + 2 H2O + tl_term_b4115_1_rib_cplx2 -> EF-G.GDP + EF-Tu.GDP + RF2_mono_inact + RF3_mono.GDP_inact + Rrf_mono_inact + asp1_tRNA + b4115 [aa] + b4115_mRNA_2 + GDP C10H12N5O11P2 + 3 H+ + 3 Phosphate + rib_70. tl_term_b4115_1_rib_RF2_2, no gene assigned.
- 26 RF1_mono + 26 RF3_mono.GDP + 26 Rrf_mono + rib_70_elo2_b4115_26_cplx <-> tl_term_b4115_26_rib_cplx. tl_term_b4115_26_rib1, no gene assigned.
- 26 GTP C10H12N5O14P3 + 52 H2O + tl_term_b4115_26_rib_cplx -> 26 EF-G.GDP + 26 EF-Tu.GDP + 26 RF1_mono_inact + 26 RF3_mono.GDP_inact + 26 Rrf_mono_inact + 26 asp1_tRNA + 26 b4115 [aa] + b4115_mRNA_2 + 26 GDP C10H12N5O11P2 + 78 H+ + 78 Phosphate + 26 rib_70. tl_term_b4115_26_rib2, no gene assigned.
- 26 RF2_mono + 26 RF3_mono.GDP + 26 Rrf_mono + rib_70_elo2_b4115_26_cplx <-> tl_term_b4115_26_rib_cplx2. tl_term_b4115_26_rib_RF2_1, no gene assigned.
- 26 GTP C10H12N5O14P3 + 52 H2O + tl_term_b4115_26_rib_cplx2 -> 26 EF-G.GDP + 26 EF-Tu.GDP + 26 RF2_mono_inact + 26 RF3_mono.GDP_inact + 26 Rrf_mono_inact + 26 asp1_tRNA + 26 b4115 [aa] + b4115_mRNA_2 + 26 GDP C10H12N5O11P2 + 78 H+ + 78 Phosphate + 26 rib_70. tl_term_b4115_26_rib_RF2_2, no gene assigned.
- RF1_mono + RF3_mono.GDP + Rrf_mono + rib_70_elo2_b4117_1_cplx <-> tl_term_b4117_1_rib_cplx. tl_term_b4117_1_rib1, no gene assigned.
- GTP C10H12N5O14P3 + 2 H2O + tl_term_b4117_1_rib_cplx -> EF-G.GDP + EF-Tu.GDP + RF1_mono_inact + RF3_mono.GDP_inact + Rrf_mono_inact + ala1_tRNA + b4117 [aa] + b4117_mRNA_2 + GDP C10H12N5O11P2 + 3 H+ + 3 Phosphate + rib_70. tl_term_b4117_1_rib2, no gene assigned.
- b4117_mRNA_2 -> b4117_mRNA_1 + b4117_min_slack + b4117_max_slack. b4117_CONV2, no gene assigned.
- RF2_mono + RF3_mono.GDP + Rrf_mono + rib_70_elo2_b4117_1_cplx <-> tl_term_b4117_1_rib_cplx2. tl_term_b4117_1_rib_RF2_1, no gene assigned.
- GTP C10H12N5O14P3 + 2 H2O + tl_term_b4117_1_rib_cplx2 -> EF-G.GDP + EF-Tu.GDP + RF2_mono_inact + RF3_mono.GDP_inact + Rrf_mono_inact + ala1_tRNA + b4117 [aa] + b4117_mRNA_2 + GDP C10H12N5O11P2 + 3 H+ + 3 Phosphate + rib_70. tl_term_b4117_1_rib_RF2_2, no gene assigned.
- 22 RF1_mono + 22 RF3_mono.GDP + 22 Rrf_mono + rib_70_elo2_b4117_22_cplx <-> tl_term_b4117_22_rib_cplx. tl_term_b4117_22_rib1, no gene assigned.
- 22 GTP C10H12N5O14P3 + 44 H2O + tl_term_b4117_22_rib_cplx -> 22 EF-G.GDP + 22 EF-Tu.GDP + 22 RF1_mono_inact + 22 RF3_mono.GDP_inact + 22 Rrf_mono_inact + 22 ala1_tRNA + 22 b4117 [aa] + b4117_mRNA_2 + 22 GDP C10H12N5O11P2 + 66 H+ + 66 Phosphate + 22 rib_70. tl_term_b4117_22_rib2, no gene assigned.
- 22 RF2_mono + 22 RF3_mono.GDP + 22 Rrf_mono + rib_70_elo2_b4117_22_cplx <-> tl_term_b4117_22_rib_cplx2. tl_term_b4117_22_rib_RF2_1, no gene assigned.
- 22 GTP C10H12N5O14P3 + 44 H2O + tl_term_b4117_22_rib_cplx2 -> 22 EF-G.GDP + 22 EF-Tu.GDP + 22 RF2_mono_inact + 22 RF3_mono.GDP_inact + 22 Rrf_mono_inact + 22 ala1_tRNA + 22 b4117 [aa] + b4117_mRNA_2 + 22 GDP C10H12N5O11P2 + 66 H+ + 66 Phosphate + 22 rib_70. tl_term_b4117_22_rib_RF2_2, no gene assigned.
- 44 RF1_mono + 44 RF3_mono.GDP + 44 Rrf_mono + rib_70_elo2_b4117_44_cplx <-> tl_term_b4117_44_rib_cplx. tl_term_b4117_44_rib1, no gene assigned.
- 44 GTP C10H12N5O14P3 + 88 H2O + tl_term_b4117_44_rib_cplx -> 44 EF-G.GDP + 44 EF-Tu.GDP + 44 RF1_mono_inact + 44 RF3_mono.GDP_inact + 44 Rrf_mono_inact + 44 ala1_tRNA + 44 b4117 [aa] + b4117_mRNA_2 + 44 GDP C10H12N5O11P2 + 132 H+ + 132 Phosphate + 44 rib_70. tl_term_b4117_44_rib2, no gene assigned.
- 44 RF2_mono + 44 RF3_mono.GDP + 44 Rrf_mono + rib_70_elo2_b4117_44_cplx <-> tl_term_b4117_44_rib_cplx2. tl_term_b4117_44_rib_RF2_1, no gene assigned.
- 44 GTP C10H12N5O14P3 + 88 H2O + tl_term_b4117_44_rib_cplx2 -> 44 EF-G.GDP + 44 EF-Tu.GDP + 44 RF2_mono_inact + 44 RF3_mono.GDP_inact + 44 Rrf_mono_inact + 44 ala1_tRNA + 44 b4117 [aa] + b4117_mRNA_2 + 44 GDP C10H12N5O11P2 + 132 H+ + 132 Phosphate + 44 rib_70. tl_term_b4117_44_rib_RF2_2, no gene assigned.
- 13 RF1_mono + 13 RF3_mono.GDP + 13 Rrf_mono + rib_70_elo2_b4119_13_cplx <-> tl_term_b4119_13_rib_cplx. tl_term_b4119_13_rib1, no gene assigned.
- 13 GTP C10H12N5O14P3 + 26 H2O + tl_term_b4119_13_rib_cplx -> 13 EF-G.GDP + 13 EF-Tu.GDP + 13 RF1_mono_inact + 13 RF3_mono.GDP_inact + 13 Rrf_mono_inact + 13 arg1_tRNA + 13 b4119 [aa] + b4119_mRNA_2 + 13 GDP C10H12N5O11P2 + 39 H+ + 39 Phosphate + 13 rib_70. tl_term_b4119_13_rib2, no gene assigned.
- b4119_mRNA_2 -> b4119_mRNA_1 + b4119_min_slack + b4119_max_slack. b4119_CONV2, no gene assigned.
- 13 RF2_mono + 13 RF3_mono.GDP + 13 Rrf_mono + rib_70_elo2_b4119_13_cplx <-> tl_term_b4119_13_rib_cplx2. tl_term_b4119_13_rib_RF2_1, no gene assigned.
- 13 GTP C10H12N5O14P3 + 26 H2O + tl_term_b4119_13_rib_cplx2 -> 13 EF-G.GDP + 13 EF-Tu.GDP + 13 RF2_mono_inact + 13 RF3_mono.GDP_inact + 13 Rrf_mono_inact + 13 arg1_tRNA + 13 b4119 [aa] + b4119_mRNA_2 + 13 GDP C10H12N5O11P2 + 39 H+ + 39 Phosphate + 13 rib_70. tl_term_b4119_13_rib_RF2_2, no gene assigned.
- RF1_mono + RF3_mono.GDP + Rrf_mono + rib_70_elo2_b4119_1_cplx <-> tl_term_b4119_1_rib_cplx. tl_term_b4119_1_rib1, no gene assigned.
- GTP C10H12N5O14P3 + 2 H2O + tl_term_b4119_1_rib_cplx -> EF-G.GDP + EF-Tu.GDP + RF1_mono_inact + RF3_mono.GDP_inact + Rrf_mono_inact + arg1_tRNA + b4119 [aa] + b4119_mRNA_2 + GDP C10H12N5O11P2 + 3 H+ + 3 Phosphate + rib_70. tl_term_b4119_1_rib2, no gene assigned.
- RF2_mono + RF3_mono.GDP + Rrf_mono + rib_70_elo2_b4119_1_cplx <-> tl_term_b4119_1_rib_cplx2. tl_term_b4119_1_rib_RF2_1, no gene assigned.
- GTP C10H12N5O14P3 + 2 H2O + tl_term_b4119_1_rib_cplx2 -> EF-G.GDP + EF-Tu.GDP + RF2_mono_inact + RF3_mono.GDP_inact + Rrf_mono_inact + arg1_tRNA + b4119 [aa] + b4119_mRNA_2 + GDP C10H12N5O11P2 + 3 H+ + 3 Phosphate + rib_70. tl_term_b4119_1_rib_RF2_2, no gene assigned.
- 26 RF1_mono + 26 RF3_mono.GDP + 26 Rrf_mono + rib_70_elo2_b4119_26_cplx <-> tl_term_b4119_26_rib_cplx. tl_term_b4119_26_rib1, no gene assigned.
- 26 GTP C10H12N5O14P3 + 52 H2O + tl_term_b4119_26_rib_cplx -> 26 EF-G.GDP + 26 EF-Tu.GDP + 26 RF1_mono_inact + 26 RF3_mono.GDP_inact + 26 Rrf_mono_inact + 26 arg1_tRNA + 26 b4119 [aa] + b4119_mRNA_2 + 26 GDP C10H12N5O11P2 + 78 H+ + 78 Phosphate + 26 rib_70. tl_term_b4119_26_rib2, no gene assigned.
- 26 RF2_mono + 26 RF3_mono.GDP + 26 Rrf_mono + rib_70_elo2_b4119_26_cplx <-> tl_term_b4119_26_rib_cplx2. tl_term_b4119_26_rib_RF2_1, no gene assigned.
- 26 GTP C10H12N5O14P3 + 52 H2O + tl_term_b4119_26_rib_cplx2 -> 26 EF-G.GDP + 26 EF-Tu.GDP + 26 RF2_mono_inact + 26 RF3_mono.GDP_inact + 26 Rrf_mono_inact + 26 arg1_tRNA + 26 b4119 [aa] + b4119_mRNA_2 + 26 GDP C10H12N5O11P2 + 78 H+ + 78 Phosphate + 26 rib_70. tl_term_b4119_26_rib_RF2_2, no gene assigned.
- 13 RF1_mono + 13 RF3_mono.GDP + 13 Rrf_mono + rib_70_elo2_b4120_13_cplx <-> tl_term_b4120_13_rib_cplx. tl_term_b4120_13_rib1, no gene assigned.
- 13 GTP C10H12N5O14P3 + 26 H2O + tl_term_b4120_13_rib_cplx -> 13 EF-G.GDP + 13 EF-Tu.GDP + 13 RF1_mono_inact + 13 RF3_mono.GDP_inact + 13 Rrf_mono_inact + 13 ala2_tRNA + 13 b4120 [aa] + b4120_mRNA_2 + 13 GDP C10H12N5O11P2 + 39 H+ + 39 Phosphate + 13 rib_70. tl_term_b4120_13_rib2, no gene assigned.
- b4120_mRNA_2 -> b4120_mRNA_1 + b4120_min_slack + b4120_max_slack. b4120_CONV2, no gene assigned.
- RF1_mono + RF3_mono.GDP + Rrf_mono + rib_70_elo2_b4120_1_cplx <-> tl_term_b4120_1_rib_cplx. tl_term_b4120_1_rib1, no gene assigned.
- GTP C10H12N5O14P3 + 2 H2O + tl_term_b4120_1_rib_cplx -> EF-G.GDP + EF-Tu.GDP + RF1_mono_inact + RF3_mono.GDP_inact + Rrf_mono_inact + ala2_tRNA + b4120 [aa] + b4120_mRNA_2 + GDP C10H12N5O11P2 + 3 H+ + 3 Phosphate + rib_70. tl_term_b4120_1_rib2, no gene assigned.
- 27 RF1_mono + 27 RF3_mono.GDP + 27 Rrf_mono + rib_70_elo2_b4120_27_cplx <-> tl_term_b4120_27_rib_cplx. tl_term_b4120_27_rib1, no gene assigned.
- 27 GTP C10H12N5O14P3 + 54 H2O + tl_term_b4120_27_rib_cplx -> 27 EF-G.GDP + 27 EF-Tu.GDP + 27 RF1_mono_inact + 27 RF3_mono.GDP_inact + 27 Rrf_mono_inact + 27 ala2_tRNA + 27 b4120 [aa] + b4120_mRNA_2 + 27 GDP C10H12N5O11P2 + 81 H+ + 81 Phosphate + 27 rib_70. tl_term_b4120_27_rib2, no gene assigned.
- 16 RF1_mono + 16 RF3_mono.GDP + 16 Rrf_mono + rib_70_elo2_b4122_16_cplx <-> tl_term_b4122_16_rib_cplx. tl_term_b4122_16_rib1, no gene assigned.
- 16 GTP C10H12N5O14P3 + 32 H2O + tl_term_b4122_16_rib_cplx -> 16 EF-G.GDP + 16 EF-Tu.GDP + 16 RF1_mono_inact + 16 RF3_mono.GDP_inact + 16 Rrf_mono_inact + 16 b4122 [aa] + b4122_mRNA_2 + 16 GDP C10H12N5O11P2 + 48 H+ + 16 lys1_tRNA + 48 Phosphate + 16 rib_70. tl_term_b4122_16_rib2, no gene assigned.
- b4122_mRNA_2 -> b4122_mRNA_1 + b4122_min_slack + b4122_max_slack. b4122_CONV2, no gene assigned.
- 16 RF2_mono + 16 RF3_mono.GDP + 16 Rrf_mono + rib_70_elo2_b4122_16_cplx <-> tl_term_b4122_16_rib_cplx2. tl_term_b4122_16_rib_RF2_1, no gene assigned.
- 16 GTP C10H12N5O14P3 + 32 H2O + tl_term_b4122_16_rib_cplx2 -> 16 EF-G.GDP + 16 EF-Tu.GDP + 16 RF2_mono_inact + 16 RF3_mono.GDP_inact + 16 Rrf_mono_inact + 16 b4122 [aa] + b4122_mRNA_2 + 16 GDP C10H12N5O11P2 + 48 H+ + 16 lys1_tRNA + 48 Phosphate + 16 rib_70. tl_term_b4122_16_rib_RF2_2, no gene assigned.
- RF1_mono + RF3_mono.GDP + Rrf_mono + rib_70_elo2_b4122_1_cplx <-> tl_term_b4122_1_rib_cplx. tl_term_b4122_1_rib1, no gene assigned.
- GTP C10H12N5O14P3 + 2 H2O + tl_term_b4122_1_rib_cplx -> EF-G.GDP + EF-Tu.GDP + RF1_mono_inact + RF3_mono.GDP_inact + Rrf_mono_inact + b4122 [aa] + b4122_mRNA_2 + GDP C10H12N5O11P2 + 3 H+ + lys1_tRNA + 3 Phosphate + rib_70. tl_term_b4122_1_rib2, no gene assigned.
- RF2_mono + RF3_mono.GDP + Rrf_mono + rib_70_elo2_b4122_1_cplx <-> tl_term_b4122_1_rib_cplx2. tl_term_b4122_1_rib_RF2_1, no gene assigned.
- GTP C10H12N5O14P3 + 2 H2O + tl_term_b4122_1_rib_cplx2 -> EF-G.GDP + EF-Tu.GDP + RF2_mono_inact + RF3_mono.GDP_inact + Rrf_mono_inact + b4122 [aa] + b4122_mRNA_2 + GDP C10H12N5O11P2 + 3 H+ + lys1_tRNA + 3 Phosphate + rib_70. tl_term_b4122_1_rib_RF2_2, no gene assigned.
- 32 RF1_mono + 32 RF3_mono.GDP + 32 Rrf_mono + rib_70_elo2_b4122_32_cplx <-> tl_term_b4122_32_rib_cplx. tl_term_b4122_32_rib1, no gene assigned.
- 32 GTP C10H12N5O14P3 + 64 H2O + tl_term_b4122_32_rib_cplx -> 32 EF-G.GDP + 32 EF-Tu.GDP + 32 RF1_mono_inact + 32 RF3_mono.GDP_inact + 32 Rrf_mono_inact + 32 b4122 [aa] + b4122_mRNA_2 + 32 GDP C10H12N5O11P2 + 96 H+ + 32 lys1_tRNA + 96 Phosphate + 32 rib_70. tl_term_b4122_32_rib2, no gene assigned.
- 32 RF2_mono + 32 RF3_mono.GDP + 32 Rrf_mono + rib_70_elo2_b4122_32_cplx <-> tl_term_b4122_32_rib_cplx2. tl_term_b4122_32_rib_RF2_1, no gene assigned.
- 32 GTP C10H12N5O14P3 + 64 H2O + tl_term_b4122_32_rib_cplx2 -> 32 EF-G.GDP + 32 EF-Tu.GDP + 32 RF2_mono_inact + 32 RF3_mono.GDP_inact + 32 Rrf_mono_inact + 32 b4122 [aa] + b4122_mRNA_2 + 32 GDP C10H12N5O11P2 + 96 H+ + 32 lys1_tRNA + 96 Phosphate + 32 rib_70. tl_term_b4122_32_rib_RF2_2, no gene assigned.
- 13 RF1_mono + 13 RF3_mono.GDP + 13 Rrf_mono + rib_70_elo2_b4123_13_cplx <-> tl_term_b4123_13_rib_cplx. tl_term_b4123_13_rib1, no gene assigned.
- 13 GTP C10H12N5O14P3 + 26 H2O + tl_term_b4123_13_rib_cplx -> 13 EF-G.GDP + 13 EF-Tu.GDP + 13 RF1_mono_inact + 13 RF3_mono.GDP_inact + 13 Rrf_mono_inact + 13 b4123 [aa] + b4123_mRNA_2 + 13 GDP C10H12N5O11P2 + 39 H+ + 13 leuZ_tRNA + 39 Phosphate + 13 rib_70. tl_term_b4123_13_rib2, no gene assigned.
- b4123_mRNA_2 -> b4123_mRNA_1 + b4123_min_slack + b4123_max_slack. b4123_CONV2, no gene assigned.
- 13 RF2_mono + 13 RF3_mono.GDP + 13 Rrf_mono + rib_70_elo2_b4123_13_cplx <-> tl_term_b4123_13_rib_cplx2. tl_term_b4123_13_rib_RF2_1, no gene assigned.
- 13 GTP C10H12N5O14P3 + 26 H2O + tl_term_b4123_13_rib_cplx2 -> 13 EF-G.GDP + 13 EF-Tu.GDP + 13 RF2_mono_inact + 13 RF3_mono.GDP_inact + 13 Rrf_mono_inact + 13 b4123 [aa] + b4123_mRNA_2 + 13 GDP C10H12N5O11P2 + 39 H+ + 13 leuZ_tRNA + 39 Phosphate + 13 rib_70. tl_term_b4123_13_rib_RF2_2, no gene assigned.
- RF1_mono + RF3_mono.GDP + Rrf_mono + rib_70_elo2_b4123_1_cplx <-> tl_term_b4123_1_rib_cplx. tl_term_b4123_1_rib1, no gene assigned.
- GTP C10H12N5O14P3 + 2 H2O + tl_term_b4123_1_rib_cplx -> EF-G.GDP + EF-Tu.GDP + RF1_mono_inact + RF3_mono.GDP_inact + Rrf_mono_inact + b4123 [aa] + b4123_mRNA_2 + GDP C10H12N5O11P2 + 3 H+ + leuZ_tRNA + 3 Phosphate + rib_70. tl_term_b4123_1_rib2, no gene assigned.
- RF2_mono + RF3_mono.GDP + Rrf_mono + rib_70_elo2_b4123_1_cplx <-> tl_term_b4123_1_rib_cplx2. tl_term_b4123_1_rib_RF2_1, no gene assigned.
- GTP C10H12N5O14P3 + 2 H2O + tl_term_b4123_1_rib_cplx2 -> EF-G.GDP + EF-Tu.GDP + RF2_mono_inact + RF3_mono.GDP_inact + Rrf_mono_inact + b4123 [aa] + b4123_mRNA_2 + GDP C10H12N5O11P2 + 3 H+ + leuZ_tRNA + 3 Phosphate + rib_70. tl_term_b4123_1_rib_RF2_2, no gene assigned.
- 26 RF1_mono + 26 RF3_mono.GDP + 26 Rrf_mono + rib_70_elo2_b4123_26_cplx <-> tl_term_b4123_26_rib_cplx. tl_term_b4123_26_rib1, no gene assigned.
- 26 GTP C10H12N5O14P3 + 52 H2O + tl_term_b4123_26_rib_cplx -> 26 EF-G.GDP + 26 EF-Tu.GDP + 26 RF1_mono_inact + 26 RF3_mono.GDP_inact + 26 Rrf_mono_inact + 26 b4123 [aa] + b4123_mRNA_2 + 26 GDP C10H12N5O11P2 + 78 H+ + 26 leuZ_tRNA + 78 Phosphate + 26 rib_70. tl_term_b4123_26_rib2, no gene assigned.
- 26 RF2_mono + 26 RF3_mono.GDP + 26 Rrf_mono + rib_70_elo2_b4123_26_cplx <-> tl_term_b4123_26_rib_cplx2. tl_term_b4123_26_rib_RF2_1, no gene assigned.
- 26 GTP C10H12N5O14P3 + 52 H2O + tl_term_b4123_26_rib_cplx2 -> 26 EF-G.GDP + 26 EF-Tu.GDP + 26 RF2_mono_inact + 26 RF3_mono.GDP_inact + 26 Rrf_mono_inact + 26 b4123 [aa] + b4123_mRNA_2 + 26 GDP C10H12N5O11P2 + 78 H+ + 26 leuZ_tRNA + 78 Phosphate + 26 rib_70. tl_term_b4123_26_rib_RF2_2, no gene assigned.
- 14 RF1_mono + 14 RF3_mono.GDP + 14 Rrf_mono + rib_70_elo2_b4129_14_cplx <-> tl_term_b4129_14_rib_cplx. tl_term_b4129_14_rib1, no gene assigned.
- 14 GTP C10H12N5O14P3 + 28 H2O + tl_term_b4129_14_rib_cplx -> 14 EF-G.GDP + 14 EF-Tu.GDP + 14 RF1_mono_inact + 14 RF3_mono.GDP_inact + 14 Rrf_mono_inact + 14 b4129 [aa] + b4129_mRNA_2 + 14 GDP C10H12N5O11P2 + 42 H+ + 14 lys1_tRNA + 42 Phosphate + 14 rib_70. tl_term_b4129_14_rib2, no gene assigned.
- b4129_mRNA_2 -> b4129_mRNA_1 + b4129_min_slack + b4129_max_slack. b4129_CONV2, no gene assigned.
- 14 RF2_mono + 14 RF3_mono.GDP + 14 Rrf_mono + rib_70_elo2_b4129_14_cplx <-> tl_term_b4129_14_rib_cplx2. tl_term_b4129_14_rib_RF2_1, no gene assigned.
- 14 GTP C10H12N5O14P3 + 28 H2O + tl_term_b4129_14_rib_cplx2 -> 14 EF-G.GDP + 14 EF-Tu.GDP + 14 RF2_mono_inact + 14 RF3_mono.GDP_inact + 14 Rrf_mono_inact + 14 b4129 [aa] + b4129_mRNA_2 + 14 GDP C10H12N5O11P2 + 42 H+ + 14 lys1_tRNA + 42 Phosphate + 14 rib_70. tl_term_b4129_14_rib_RF2_2, no gene assigned.
- RF1_mono + RF3_mono.GDP + Rrf_mono + rib_70_elo2_b4129_1_cplx <-> tl_term_b4129_1_rib_cplx. tl_term_b4129_1_rib1, no gene assigned.
- GTP C10H12N5O14P3 + 2 H2O + tl_term_b4129_1_rib_cplx -> EF-G.GDP + EF-Tu.GDP + RF1_mono_inact + RF3_mono.GDP_inact + Rrf_mono_inact + b4129 [aa] + b4129_mRNA_2 + GDP C10H12N5O11P2 + 3 H+ + lys1_tRNA + 3 Phosphate + rib_70. tl_term_b4129_1_rib2, no gene assigned.
- RF2_mono + RF3_mono.GDP + Rrf_mono + rib_70_elo2_b4129_1_cplx <-> tl_term_b4129_1_rib_cplx2. tl_term_b4129_1_rib_RF2_1, no gene assigned.
- GTP C10H12N5O14P3 + 2 H2O + tl_term_b4129_1_rib_cplx2 -> EF-G.GDP + EF-Tu.GDP + RF2_mono_inact + RF3_mono.GDP_inact + Rrf_mono_inact + b4129 [aa] + b4129_mRNA_2 + GDP C10H12N5O11P2 + 3 H+ + lys1_tRNA + 3 Phosphate + rib_70. tl_term_b4129_1_rib_RF2_2, no gene assigned.
- 29 RF1_mono + 29 RF3_mono.GDP + 29 Rrf_mono + rib_70_elo2_b4129_29_cplx <-> tl_term_b4129_29_rib_cplx. tl_term_b4129_29_rib1, no gene assigned.
- 29 GTP C10H12N5O14P3 + 58 H2O + tl_term_b4129_29_rib_cplx -> 29 EF-G.GDP + 29 EF-Tu.GDP + 29 RF1_mono_inact + 29 RF3_mono.GDP_inact + 29 Rrf_mono_inact + 29 b4129 [aa] + b4129_mRNA_2 + 29 GDP C10H12N5O11P2 + 87 H+ + 29 lys1_tRNA + 87 Phosphate + 29 rib_70. tl_term_b4129_29_rib2, no gene assigned.
- 29 RF2_mono + 29 RF3_mono.GDP + 29 Rrf_mono + rib_70_elo2_b4129_29_cplx <-> tl_term_b4129_29_rib_cplx2. tl_term_b4129_29_rib_RF2_1, no gene assigned.
- 29 GTP C10H12N5O14P3 + 58 H2O + tl_term_b4129_29_rib_cplx2 -> 29 EF-G.GDP + 29 EF-Tu.GDP + 29 RF2_mono_inact + 29 RF3_mono.GDP_inact + 29 Rrf_mono_inact + 29 b4129 [aa] + b4129_mRNA_2 + 29 GDP C10H12N5O11P2 + 87 H+ + 29 lys1_tRNA + 87 Phosphate + 29 rib_70. tl_term_b4129_29_rib_RF2_2, no gene assigned.
- RF1_mono + RF3_mono.GDP + Rrf_mono + rib_70_elo2_b4131_1_cplx <-> tl_term_b4131_1_rib_cplx. tl_term_b4131_1_rib1, no gene assigned.
- GTP C10H12N5O14P3 + 2 H2O + tl_term_b4131_1_rib_cplx -> EF-G.GDP + EF-Tu.GDP + RF1_mono_inact + RF3_mono.GDP_inact + Rrf_mono_inact + b4131 [aa] + b4131_mRNA_2 + GDP C10H12N5O11P2 + 3 H+ + lys1_tRNA + 3 Phosphate + rib_70. tl_term_b4131_1_rib2, no gene assigned.
- b4131_mRNA_2 -> b4131_mRNA_1 + b4131_min_slack + b4131_max_slack. b4131_CONV2, no gene assigned.
- RF2_mono + RF3_mono.GDP + Rrf_mono + rib_70_elo2_b4131_1_cplx <-> tl_term_b4131_1_rib_cplx2. tl_term_b4131_1_rib_RF2_1, no gene assigned.
- GTP C10H12N5O14P3 + 2 H2O + tl_term_b4131_1_rib_cplx2 -> EF-G.GDP + EF-Tu.GDP + RF2_mono_inact + RF3_mono.GDP_inact + Rrf_mono_inact + b4131 [aa] + b4131_mRNA_2 + GDP C10H12N5O11P2 + 3 H+ + lys1_tRNA + 3 Phosphate + rib_70. tl_term_b4131_1_rib_RF2_2, no gene assigned.
- 21 RF1_mono + 21 RF3_mono.GDP + 21 Rrf_mono + rib_70_elo2_b4131_21_cplx <-> tl_term_b4131_21_rib_cplx. tl_term_b4131_21_rib1, no gene assigned.
- 21 GTP C10H12N5O14P3 + 42 H2O + tl_term_b4131_21_rib_cplx -> 21 EF-G.GDP + 21 EF-Tu.GDP + 21 RF1_mono_inact + 21 RF3_mono.GDP_inact + 21 Rrf_mono_inact + 21 b4131 [aa] + b4131_mRNA_2 + 21 GDP C10H12N5O11P2 + 63 H+ + 21 lys1_tRNA + 63 Phosphate + 21 rib_70. tl_term_b4131_21_rib2, no gene assigned.
- 21 RF2_mono + 21 RF3_mono.GDP + 21 Rrf_mono + rib_70_elo2_b4131_21_cplx <-> tl_term_b4131_21_rib_cplx2. tl_term_b4131_21_rib_RF2_1, no gene assigned.
- 21 GTP C10H12N5O14P3 + 42 H2O + tl_term_b4131_21_rib_cplx2 -> 21 EF-G.GDP + 21 EF-Tu.GDP + 21 RF2_mono_inact + 21 RF3_mono.GDP_inact + 21 Rrf_mono_inact + 21 b4131 [aa] + b4131_mRNA_2 + 21 GDP C10H12N5O11P2 + 63 H+ + 21 lys1_tRNA + 63 Phosphate + 21 rib_70. tl_term_b4131_21_rib_RF2_2, no gene assigned.
- 42 RF1_mono + 42 RF3_mono.GDP + 42 Rrf_mono + rib_70_elo2_b4131_42_cplx <-> tl_term_b4131_42_rib_cplx. tl_term_b4131_42_rib1, no gene assigned.
- 42 GTP C10H12N5O14P3 + 84 H2O + tl_term_b4131_42_rib_cplx -> 42 EF-G.GDP + 42 EF-Tu.GDP + 42 RF1_mono_inact + 42 RF3_mono.GDP_inact + 42 Rrf_mono_inact + 42 b4131 [aa] + b4131_mRNA_2 + 42 GDP C10H12N5O11P2 + 126 H+ + 42 lys1_tRNA + 126 Phosphate + 42 rib_70. tl_term_b4131_42_rib2, no gene assigned.
- 42 RF2_mono + 42 RF3_mono.GDP + 42 Rrf_mono + rib_70_elo2_b4131_42_cplx <-> tl_term_b4131_42_rib_cplx2. tl_term_b4131_42_rib_RF2_1, no gene assigned.
- 42 GTP C10H12N5O14P3 + 84 H2O + tl_term_b4131_42_rib_cplx2 -> 42 EF-G.GDP + 42 EF-Tu.GDP + 42 RF2_mono_inact + 42 RF3_mono.GDP_inact + 42 Rrf_mono_inact + 42 b4131 [aa] + b4131_mRNA_2 + 42 GDP C10H12N5O11P2 + 126 H+ + 42 lys1_tRNA + 126 Phosphate + 42 rib_70. tl_term_b4131_42_rib_RF2_2, no gene assigned.
- 13 RF1_mono + 13 RF3_mono.GDP + 13 Rrf_mono + rib_70_elo2_b4132_13_cplx <-> tl_term_b4132_13_rib_cplx. tl_term_b4132_13_rib1, no gene assigned.
- 13 GTP C10H12N5O14P3 + 26 H2O + tl_term_b4132_13_rib_cplx -> 13 EF-G.GDP + 13 EF-Tu.GDP + 13 RF1_mono_inact + 13 RF3_mono.GDP_inact + 13 Rrf_mono_inact + 13 b4132 [aa] + b4132_mRNA_2 + 13 GDP C10H12N5O11P2 + 39 H+ + 13 hisR_tRNA + 39 Phosphate + 13 rib_70. tl_term_b4132_13_rib2, no gene assigned.
- b4132_mRNA_2 -> b4132_mRNA_1 + b4132_min_slack + b4132_max_slack. b4132_CONV2, no gene assigned.
- 13 RF2_mono + 13 RF3_mono.GDP + 13 Rrf_mono + rib_70_elo2_b4132_13_cplx <-> tl_term_b4132_13_rib_cplx2. tl_term_b4132_13_rib_RF2_1, no gene assigned.
- 13 GTP C10H12N5O14P3 + 26 H2O + tl_term_b4132_13_rib_cplx2 -> 13 EF-G.GDP + 13 EF-Tu.GDP + 13 RF2_mono_inact + 13 RF3_mono.GDP_inact + 13 Rrf_mono_inact + 13 b4132 [aa] + b4132_mRNA_2 + 13 GDP C10H12N5O11P2 + 39 H+ + 13 hisR_tRNA + 39 Phosphate + 13 rib_70. tl_term_b4132_13_rib_RF2_2, no gene assigned.
- RF1_mono + RF3_mono.GDP + Rrf_mono + rib_70_elo2_b4132_1_cplx <-> tl_term_b4132_1_rib_cplx. tl_term_b4132_1_rib1, no gene assigned.
- GTP C10H12N5O14P3 + 2 H2O + tl_term_b4132_1_rib_cplx -> EF-G.GDP + EF-Tu.GDP + RF1_mono_inact + RF3_mono.GDP_inact + Rrf_mono_inact + b4132 [aa] + b4132_mRNA_2 + GDP C10H12N5O11P2 + 3 H+ + hisR_tRNA + 3 Phosphate + rib_70. tl_term_b4132_1_rib2, no gene assigned.
- RF2_mono + RF3_mono.GDP + Rrf_mono + rib_70_elo2_b4132_1_cplx <-> tl_term_b4132_1_rib_cplx2. tl_term_b4132_1_rib_RF2_1, no gene assigned.
- GTP C10H12N5O14P3 + 2 H2O + tl_term_b4132_1_rib_cplx2 -> EF-G.GDP + EF-Tu.GDP + RF2_mono_inact + RF3_mono.GDP_inact + Rrf_mono_inact + b4132 [aa] + b4132_mRNA_2 + GDP C10H12N5O11P2 + 3 H+ + hisR_tRNA + 3 Phosphate + rib_70. tl_term_b4132_1_rib_RF2_2, no gene assigned.
- 26 RF1_mono + 26 RF3_mono.GDP + 26 Rrf_mono + rib_70_elo2_b4132_26_cplx <-> tl_term_b4132_26_rib_cplx. tl_term_b4132_26_rib1, no gene assigned.
- 26 GTP C10H12N5O14P3 + 52 H2O + tl_term_b4132_26_rib_cplx -> 26 EF-G.GDP + 26 EF-Tu.GDP + 26 RF1_mono_inact + 26 RF3_mono.GDP_inact + 26 Rrf_mono_inact + 26 b4132 [aa] + b4132_mRNA_2 + 26 GDP C10H12N5O11P2 + 78 H+ + 26 hisR_tRNA + 78 Phosphate + 26 rib_70. tl_term_b4132_26_rib2, no gene assigned.
- 26 RF2_mono + 26 RF3_mono.GDP + 26 Rrf_mono + rib_70_elo2_b4132_26_cplx <-> tl_term_b4132_26_rib_cplx2. tl_term_b4132_26_rib_RF2_1, no gene assigned.
- 26 GTP C10H12N5O14P3 + 52 H2O + tl_term_b4132_26_rib_cplx2 -> 26 EF-G.GDP + 26 EF-Tu.GDP + 26 RF2_mono_inact + 26 RF3_mono.GDP_inact + 26 Rrf_mono_inact + 26 b4132 [aa] + b4132_mRNA_2 + 26 GDP C10H12N5O11P2 + 78 H+ + 26 hisR_tRNA + 78 Phosphate + 26 rib_70. tl_term_b4132_26_rib_RF2_2, no gene assigned.
- 11 RF1_mono + 11 RF3_mono.GDP + 11 Rrf_mono + rib_70_elo2_b4135_11_cplx <-> tl_term_b4135_11_rib_cplx. tl_term_b4135_11_rib1, no gene assigned.
- 11 GTP C10H12N5O14P3 + 22 H2O + tl_term_b4135_11_rib_cplx -> 11 EF-G.GDP + 11 EF-Tu.GDP + 11 RF1_mono_inact + 11 RF3_mono.GDP_inact + 11 Rrf_mono_inact + 11 b4135 [aa] + b4135_mRNA_2 + 11 GDP C10H12N5O11P2 + 33 H+ + 33 Phosphate + 11 rib_70 + 11 thr1_tRNA. tl_term_b4135_11_rib2, no gene assigned.
- b4135_mRNA_2 -> b4135_mRNA_1 + b4135_min_slack + b4135_max_slack. b4135_CONV2, no gene assigned.
- RF1_mono + RF3_mono.GDP + Rrf_mono + rib_70_elo2_b4135_1_cplx <-> tl_term_b4135_1_rib_cplx. tl_term_b4135_1_rib1, no gene assigned.
- GTP C10H12N5O14P3 + 2 H2O + tl_term_b4135_1_rib_cplx -> EF-G.GDP + EF-Tu.GDP + RF1_mono_inact + RF3_mono.GDP_inact + Rrf_mono_inact + b4135 [aa] + b4135_mRNA_2 + GDP C10H12N5O11P2 + 3 H+ + 3 Phosphate + rib_70 + thr1_tRNA. tl_term_b4135_1_rib2, no gene assigned.